A KEGG organism pathway
Organism: Cellulomonas sp. ES6 (Prokaryotes > Bacteria > Actinomycetota > Cellulomonas)
Derived from the reference map by orthology, which does not show that the pathway is active here.
Only part of this genome's gene assignments is listed here.

## Reaction sequence 1
1. Pyruvate + Thiamin diphosphate => 2-(alpha-Hydroxyethyl)thiamine diphosphate. Pyruvate + Thiamin diphosphate <=> 2-(alpha-Hydroxyethyl)thiamine diphosphate + CO2 (R00014, EC 1.2.4.1). Catalysed by pyruvate dehydrogenase E1 component: aceE (P9841_03385).
2. 2-(alpha-Hydroxyethyl)thiamine diphosphate + Enzyme N6-(lipoyl)lysine <=> [Dihydrolipoyllysine-residue acetyltransferase] S-acetyldihydrolipoyllysine + Thiamin diphosphate (R03270, EC 1.2.4.1). Catalysed by pyruvate dehydrogenase E1 component: aceE.
3. [Dihydrolipoyllysine-residue acetyltransferase] S-acetyldihydrolipoyllysine => Acetyl-CoA + Enzyme N6-(dihydrolipoyl)lysine. Acetyl-CoA + Enzyme N6-(dihydrolipoyl)lysine <=> CoA + [Dihydrolipoyllysine-residue acetyltransferase] S-acetyldihydrolipoyllysine (R02569, EC 2.3.1.12). Catalysed by pyruvate dehydrogenase E2 component (dihydrolipoyllysine-residue acetyltransferase): sucB (P9841_02945).
* Alternative to steps 1-3: Pyruvate => Acetyl-CoA. Pyruvate + CoA + NAD+ <=> Acetyl-CoA + CO2 + NADH + H+ (R00209, EC 1.2.1.104). Catalysed by pyruvate dehydrogenase E1 component: aceE; dihydrolipoyl dehydrogenase: lpdA (P9841_02940); pyruvate dehydrogenase E2 component (dihydrolipoyllysine-residue acetyltransferase): sucB.
4. Enzyme N6-(dihydrolipoyl)lysine <=> Enzyme N6-(lipoyl)lysine. Enzyme N6-(dihydrolipoyl)lysine + NAD+ <=> Enzyme N6-(lipoyl)lysine + NADH + H+ (R07618, EC 1.8.1.4). Catalysed by dihydrolipoyl dehydrogenase: lpdA.

## Reaction sequence 2
1. Glycine + Lipoylprotein <=> [Protein]-S8-aminomethyldihydrolipoyllysine + CO2 (R03425, EC 1.4.4.2). Catalysed by glycine cleavage system P protein (glycine dehydrogenase): gcvP (P9841_10660).
2. [Protein]-S8-aminomethyldihydrolipoyllysine + Tetrahydrofolate <=> Dihydrolipoylprotein + 5,10-Methylenetetrahydrofolate + Ammonia (R04125, EC 2.1.2.10). Catalysed by glycine cleavage system T protein (aminomethyltransferase): gcvT (P9841_10655).
3. Dihydrolipoylprotein <=> Lipoylprotein. Dihydrolipoylprotein + NAD+ <=> Lipoylprotein + NADH + H+ (R03815, EC 1.8.1.4). Catalysed by dihydrolipoyl dehydrogenase: lpdA.
4. From the substrate of step 2: Glycine + Tetrahydrofolate => Ammonia + 5,10-Methylenetetrahydrofolate. Glycine + Tetrahydrofolate + NAD+ <=> 5,10-Methylenetetrahydrofolate + Ammonia + CO2 + NADH + H+ (R01221, EC 1.4.1.27). Catalysed by glycine cleavage system P protein (glycine dehydrogenase): gcvP; dihydrolipoyl dehydrogenase: lpdA; glycine cleavage system T protein (aminomethyltransferase): gcvT; glycine cleavage system H protein: gcvH (P9841_10650).

## Further reactions
* 2-Oxoglutarate + Thiamin diphosphate => 3-Carboxy-1-hydroxypropyl-ThPP. 2-Oxoglutarate + Thiamin diphosphate <=> 3-Carboxy-1-hydroxypropyl-ThPP + CO2 (R00621, EC 1.2.4.2). Catalysed by multifunctional 2-oxoglutarate metabolism enzyme: P9841_17250.
* 3-Carboxy-1-hydroxypropyl-ThPP + Enzyme N6-(lipoyl)lysine <=> [Dihydrolipoyllysine-residue succinyltransferase] S-succinyldihydrolipoyllysine + Thiamin diphosphate (R03316, EC 1.2.4.2). Catalysed by multifunctional 2-oxoglutarate metabolism enzyme: P9841_17250.
* Links Thiamin diphosphate + 3-Methyl-2-oxobutanoic acid and 2-Methyl-1-hydroxypropyl-ThPP. 3-Methyl-2-oxobutanoic acid + Thiamin diphosphate <=> 2-Methyl-1-hydroxypropyl-ThPP + CO2 (R07599, EC 1.2.4.4). Catalysed by 2-oxoisovalerate dehydrogenase E1 component subunit beta: P9841_11735.
* Links 2-Methyl-1-hydroxypropyl-ThPP + Enzyme N6-(lipoyl)lysine and Thiamin diphosphate + [Dihydrolipoyllysine-residue (2-methylpropanoyl)transferase] S-(2-methylpropanoyl)dihydrolipoyllysine. 2-Methyl-1-hydroxypropyl-ThPP + Enzyme N6-(lipoyl)lysine <=> [Dihydrolipoyllysine-residue (2-methylpropanoyl)transferase] S-(2-methylpropanoyl)dihydrolipoyllysine + Thiamin diphosphate (R07600, EC 1.2.4.4). Catalysed by 2-oxoisovalerate dehydrogenase E1 component subunit beta: P9841_11735.
* Links Thiamin diphosphate + 4-Methyl-2-oxopentanoate and 3-Methyl-1-hydroxybutyl-ThPP. 4-Methyl-2-oxopentanoate + Thiamin diphosphate <=> 3-Methyl-1-hydroxybutyl-ThPP + CO2 (R07601, EC 1.2.4.4). Catalysed by 2-oxoisovalerate dehydrogenase E1 component subunit beta: P9841_11735.
* Links 3-Methyl-1-hydroxybutyl-ThPP + Enzyme N6-(lipoyl)lysine and Thiamin diphosphate + [Dihydrolipoyllysine-residue (2-methylpropanoyl)transferase] S-(3-methylbutanoyl)dihydrolipoyllysine. 3-Methyl-1-hydroxybutyl-ThPP + Enzyme N6-(lipoyl)lysine <=> [Dihydrolipoyllysine-residue (2-methylpropanoyl)transferase] S-(3-methylbutanoyl)dihydrolipoyllysine + Thiamin diphosphate (R07602, EC 1.2.4.4). Catalysed by 2-oxoisovalerate dehydrogenase E1 component subunit beta: P9841_11735.
* Links Thiamin diphosphate + (S)-3-Methyl-2-oxopentanoic acid and 2-Methyl-1-hydroxybutyl-ThPP. (S)-3-Methyl-2-oxopentanoic acid + Thiamin diphosphate <=> 2-Methyl-1-hydroxybutyl-ThPP + CO2 (R07603, EC 1.2.4.4). Catalysed by 2-oxoisovalerate dehydrogenase E1 component subunit beta: P9841_11735.
* Links 2-Methyl-1-hydroxybutyl-ThPP + Enzyme N6-(lipoyl)lysine and Thiamin diphosphate + [Dihydrolipoyllysine-residue (2-methylpropanoyl)transferase] S-(2-methylbutanoyl)dihydrolipoyllysine. 2-Methyl-1-hydroxybutyl-ThPP + Enzyme N6-(lipoyl)lysine <=> [Dihydrolipoyllysine-residue (2-methylpropanoyl)transferase] S-(2-methylbutanoyl)dihydrolipoyllysine + Thiamin diphosphate (R07604, EC 1.2.4.4). Catalysed by 2-oxoisovalerate dehydrogenase E1 component subunit beta: P9841_11735.
* [Dihydrolipoyllysine-residue succinyltransferase] S-succinyldihydrolipoyllysine => Succinyl-CoA + Enzyme N6-(dihydrolipoyl)lysine. Succinyl-CoA + Enzyme N6-(dihydrolipoyl)lysine <=> CoA + [Dihydrolipoyllysine-residue succinyltransferase] S-succinyldihydrolipoyllysine (R02570, EC 2.3.1.61). Catalysed by multifunctional 2-oxoglutarate metabolism enzyme: P9841_17250.
* (R)-Lipoate => Lipoyl-AMP. ATP + (R)-Lipoate <=> Diphosphate + Lipoyl-AMP (R07770, EC 6.3.1.20). Catalysed by lipoate---protein ligase: P9841_04935.
* Octanoic acid => [Lipoyl-carrier protein E2]-N6-octanoyl-L-lysine. ATP + Octanoic acid + Lipoyl-carrier protein E2 <=> [Lipoyl-carrier protein E2]-N6-octanoyl-L-lysine + AMP + Diphosphate (R12429, EC 6.3.1.20). Catalysed by lipoate---protein ligase: P9841_04935.
* (R)-Lipoate => Lipoylprotein. ATP + (R)-Lipoate + Glycine cleavage system H <=> Lipoylprotein + AMP + Diphosphate (R12433, EC 6.3.1.20). Catalysed by lipoate---protein ligase: P9841_04935.
* Dihydrolipoate => Dihydrolipoyl-AMP. ATP + Dihydrolipoate <=> Dihydrolipoyl-AMP + Diphosphate (R12434). Catalysed by lipoate---protein ligase: P9841_04935.
* (R)-Lipoate => Enzyme N6-(lipoyl)lysine. ATP + (R)-Lipoate + Lipoyl-carrier protein E2 <=> Enzyme N6-(lipoyl)lysine + AMP + Diphosphate (R12449, EC 6.3.1.20). Catalysed by lipoate---protein ligase: P9841_04935.

The pathway described above: Lipoic acid metabolism - Cellulomonas sp. ES6
KEGG pathway cele00785
Class: Metabolism > Metabolism of cofactors and vitamins

## Modules complete in this genome
* Glycine cleavage system (M00621)
* Pyruvate oxidation, pyruvate => acetyl-CoA (M00307)
